One subsystem of Lactobacillus psittaci DSM 15354 (Tjmoutinho/Lactobacillus), a genome-scale metabolic model of Lactobacillus psittaci DSM 15354: 6 reactions and 6 genes.
The model file names no subsystems; reactions are grouped by the subsystem or pathway that their identifiers have in BiGG, VMH, KEGG or MetaCyc, so a group may be only a fragment of its pathway.

- Xylose <=> D-Lyxulose in the cytosol. D-xylose aldose-ketose-isomerase (EC 5.3.1.5), encoded by 1122152_._4_._peg_._679.
- UTP + Glucose-1-phosphate <=> PPi + UDP-glucose in the cytosol. UTP:alpha-D-glucose-1-phosphate uridylyltransferase (EC 2.7.7.9), encoded by 1122152_._4_._peg_._87.
- H2O + Digalacturonate <=> 2 D-Galacturonate in the cytosol. rxn05122 (EC 3.2.1.67), encoded by 1122152_._4_._peg_._360.
- NADP + L-Lyxitol <=> NADPH + H+ + L-Arabinose in the cytosol. L-Arabitol:NADP+ 1-oxidoreductase (EC 1.1.1.21), encoded by 1122152_._4_._peg_._387.
- L-Arabinose <=> L-Ribulose in the cytosol. L-Arabinose aldose-ketose-isomerase (EC 5.3.1.4), encoded by 1122152_._4_._peg_._673.
- L-Xylulose 1-phosphate <=> Glycerone-phosphate + Glycolaldehyde in the cytosol. L-xylulose 1-phosphate glycolaldehyde-lyase (glycerone-phosphate-forming) (EC 4.1.2.19), encoded by 1122152_._4_._peg_._69.

Genes: 1122152_._4_._peg_._673, 1122152_._4_._peg_._679, 1122152_._4_._peg_._87, 1122152_._4_._peg_._360, 1122152_._4_._peg_._387, 1122152_._4_._peg_._69

Subsystem: Pentose and glucuronate interconversions